Cecum.out.p_ctg.gfa.seq.fa.len.circular.fa.152 (ParkinsonLab/ChickenGIT_modeling): L-lysine biosynthesis III
Organism: an organism or community that the file does not name
6 reactions and 5 genes.

reaction | equation | compartment | EC | gene rule | PMID
meso-2,6-diaminoheptanedioate carboxy-lyase (L-lysine-forming) | H+ + meso-2,6-Diaminopimelate → CO2 + L-Lysine | cytosol | 4.1.1.20 | Cecum_out_p_ctg_gfa_seq_fa_len_circular__532114_533400 | -
ATP:L-aspartate 4-phosphotransferase | ATP + L-Aspartate ⇌ ADP + 4-Phospho-L-aspartate | cytosol | 2.7.2.4 | Cecum_out_p_ctg_gfa_seq_fa_len_circular__19021_20337 | -
L-Aspartate-4-semialdehyde:NADP+ oxidoreductase (phosphorylating) | Phosphate + NADP + L-Aspartate4-semialdehyde ⇌ H+ + NADPH + 4-Phospho-L-aspartate | cytosol | 1.2.1.11 | Cecum_out_p_ctg_gfa_seq_fa_len_circular__204156_203143 | -
L-Aspartate-4-semialdehyde hydro-lyase (adding pyruvate and cyclizing) | Pyruvate + L-Aspartate4-semialdehyde → H+ + H2O + (2S,4S)-4-Hydroxy-2,3,4,5-tetrahydrodipicolinate | cytosol | 4.3.3.7, 4.2.1.52 | Cecum_out_p_ctg_gfa_seq_fa_len_circular__203028_202159 | -
2,3,4,5-Tetrahydrodipicolinate:NAD+ oxidoreductase | H+ + NADH + (2S,4S)-4-Hydroxy-2,3,4,5-tetrahydrodipicolinate → H2O + NAD + tetrahydrodipicolinate | cytosol | 1.17.1.8, 1.3.1.26 | Cecum_out_p_ctg_gfa_seq_fa_len_circular__202153_201410 | -
2,3,4,5-Tetrahydrodipicolinate:NADP+ oxidoreductase | H+ + NADPH + (2S,4S)-4-Hydroxy-2,3,4,5-tetrahydrodipicolinate → H2O + NADP + tetrahydrodipicolinate | cytosol | 1.17.1.8, 1.3.1.26 | Cecum_out_p_ctg_gfa_seq_fa_len_circular__202153_201410 | -

Genes: Cecum_out_p_ctg_gfa_seq_fa_len_circular__532114_533400, Cecum_out_p_ctg_gfa_seq_fa_len_circular__19021_20337, Cecum_out_p_ctg_gfa_seq_fa_len_circular__204156_203143, Cecum_out_p_ctg_gfa_seq_fa_len_circular__203028_202159, Cecum_out_p_ctg_gfa_seq_fa_len_circular__202153_201410